Nitrogen cycle - Bacillus sp. PM8313
KEGG pathway bapm01310
Organism: Bacillus sp. PM8313 (Prokaryotes > Bacteria > Bacilli > Caryophanales)
The steps and any description are KEGG's general ones. This genome's genes are matched to them by orthology.
Only part of this genome's gene assignments is listed here.
Class: Pathway map

Reactions
- Nitrite => Ammonia. Ammonia + 3 NAD+ + 2 H2O <=> Nitrite + 3 NADH + 3 H+ (R00787, EC 1.7.1.4). Catalysed by nitrite reductase [NAD(P)H] large subunit: nirB (K9N56_02740).

Modules complete in this genome
- Assimilatory nitrate reduction, nitrate => ammonia (M00531)
